Pathway: Sulfur cycle - Lacticaseibacillus rhamnosus Lc 705
KEGG pathway lrl01320
Organism: Lacticaseibacillus rhamnosus Lc 705 (Prokaryotes > Bacteria > Bacilli > Lacticaseibacillus)
The steps and any description are KEGG's general ones. This genome's genes are matched to them by orthology.
Class: Pathway map

Sulfur is one of the six most common chemical elements CHNOPS that constitute living organisms. This map shows a biogeochemical cycle of sulfur compounds and how different microorganisms are responsible for chemical transformations under different environments including atmospheric, hydrospheric and lithospheric environments. Details of chemical reactions and responsible enzymes are shown in map00920 for Sulfur metabolism. Here chemical transformations are represented by KEGG modules, including sulfur reduction from elemental sulfur to hydrogen sulfide by sulfur-reducing bacteria and archaea, sulfide oxidation from hydrogen sulfide to elemental sulfur by sulfur-oxidizing phototrophs, sulfur oxidataion from thiosulfate to sulfate by sulfur-oxidizing chemotrophs, dissimilatory sulfate reduction by sulfate-reducing bacteria and archaea, and assimilatory sulfate reduction by both prokaryotes and eukaryotes excluding animals.

## Reactions
* Hydrogen sulfide => L-Cysteine. O-Acetyl-L-serine + Hydrogen sulfide <=> L-Cysteine + Acetate (R00897, EC 2.5.1.47). Catalysed by cysteine synthase: cysK (LC705_00549), cysK (LC705_p00039).

## Modules complete in this genome
* Cysteine biosynthesis, serine => cysteine (M00021)
